# Sulfur cycle - Rhodococcus erythropolis BG43
KEGG pathway reb01320
Organism: Rhodococcus erythropolis BG43 (Prokaryotes > Bacteria > Actinomycetota > Rhodococcus)
Derived from the reference map by orthology, which does not show that the pathway is active here.
Only part of this genome's gene assignments is listed here.
Class: Pathway map

Assimilatory sulfate reduction, sulfate => H2S (module M00176, complete in this genome)
(1) Sulfate => Adenylyl sulfate. ATP + Sulfate <=> Diphosphate + Adenylyl sulfate (R00529, EC 2.7.7.4). Catalysed by bifunctional enzyme CysN/CysC: XU06_00650, XU06_08135, XU06_18465; sulfate adenylyltransferase subunit 1: XU06_17500; sulfate adenylyltransferase subunit 2: XU06_00655, XU06_08130, XU06_17495, XU06_18470.
(2) Adenylyl sulfate => 3'-Phosphoadenylyl sulfate. ATP + Adenylyl sulfate <=> ADP + 3'-Phosphoadenylyl sulfate (R00509, EC 2.7.1.25). Catalysed by bifunctional enzyme CysN/CysC: XU06_00650, XU06_08135, XU06_18465.
(3) 3'-Phosphoadenylyl sulfate => Sulfite. Thioredoxin + 3'-Phosphoadenylyl sulfate <=> Thioredoxin disulfide + Sulfite + Adenosine 3',5'-bisphosphate (R02021, EC 1.8.4.8). Catalysed by phosphoadenosine phosphosulfate reductase: XU06_17490, XU06_31290.
(4) Sulfite => Hydrogen sulfide. Hydrogen sulfide + 3 NADP+ + 3 H2O <=> Sulfite + 3 NADPH + 3 H+ (R00858, EC 1.8.1.2). Catalysed by sulfite reductase (NADPH) flavoprotein alpha-component: XU06_09800, XU06_27345. Alternatively: Hydrogen sulfide + 6 Oxidized ferredoxin + 3 H2O <=> Sulfite + 6 Reduced ferredoxin + 6 H+ (R00859, EC 1.8.7.1). Catalysed by sulfite reductase (ferredoxin): XU06_17485.

Further reactions
  Hydrogen sulfide => L-Cysteine. O-Acetyl-L-serine + Hydrogen sulfide <=> L-Cysteine + Acetate (R00897, EC 2.5.1.47). Catalysed by cysteine synthase: XU06_05190, XU06_08240.

Modules complete in this genome
  Cysteine biosynthesis, serine => cysteine (M00021)
  Assimilatory sulfate reduction, sulfate => H2S (M00176)
